Purine metabolism in an organism or community that the file does not name
Subsystem of 1496.16375.PATRIC.KEGGprot.bhi (csbl/cdifficile_diet_interactions), a genome-scale metabolic model of an organism or community that the file does not name. It holds 73 reactions and 88 genes.
The model file names no subsystems; reactions are grouped by the subsystem or pathway that their identifiers have in BiGG, VMH, KEGG or MetaCyc, so a group may be only a fragment of its pathway.
Identifiers like ebi:EbC_41970 are KEGG genes, often of other species, which seem to stand in for this genome's matching genes.

- ADPribose + H2O => AMP + ribose-5-phosphate + 2 H+ in the cytosol. Adp-Ribose Pyrophosphatase (EC 3.6.1.-, 3.6.1.13, 3.6.1.21), encoded by ebi:EbC_41970 or cdf:CD630_17650 or cck:Ccar_25680 or cdf:CD630_12200 or mla:Mlab_0185.
- GTP + ATP <=> Guanosine 5'-triphosphate,3'-diphosphate + AMP + 2 H+ in the cytosol. Gtp Diphosphokinase (EC 2.7.6.5), encoded by cdf:CD630_27440 or aqt:FN924_06445 or cdf:CD630_03450.
- H2O + Guanosine 5'-triphosphate,3'-diphosphate => Phosphate + H+ + Guanosine 3',5'-bis(diphosphate) in the cytosol. Guanosine-5'-Triphosphate,3'-Diphosphate Pyrophosphatase (EC 3.6.1.11, 3.6.1.40), encoded by tid:Thein_0147 or cdf:CD630_34910.
- Guanosine 3',5'-bis(diphosphate) + H2O => GDP + PPi in the cytosol. Guanosine-3',5'-bis(diphosphate) 3'-pyrophosphohydrolase (EC 3.1.7.2), encoded by cdf:CD630_27440.
- APS + PPi => Sulfate + ATP in the cytosol. Sulfate Adenylyltransferase (EC 2.7.7.4), encoded by dvn:HQ394_03370 or cace:CACET_c13400 or siw:GH266_22410 or azz:DEW08_13305 or rpd:RPD_1153 or age:AA314_06455 or ebi:EbC_35320.
- ATP + APS <=> 3-phosphoadenylylsulfate + ADP + H+ in the cytosol. Adenylylsulfate Kinase (EC 2.7.1.25), encoded by dvn:HQ394_03370 or cace:CACET_c13400 or siw:GH266_22410 or azz:DEW08_13305 or rpd:RPD_1153 or age:AA314_06455.
- 5'-Phosphoribosyl-4-carboxy-5-aminoimidazole + ATP + L-Aspartate => SAICAR + ADP + Phosphate + 2 H+ in the cytosol. Phosphoribosylaminoimidazole-Succinocarboxamide Synthetase (EC 6.3.2.6), encoded by cdf:CD630_04890 or cdf:CD630_02190.
- SAICAR <=> Fumarate + AICAR in the cytosol. 6-N-(1,2-Dicarboxyethyl)Amp Amp-Lyase (EC 4.3.2.2), encoded by cdc:CD196_1197.
- Adenylosuccinate <=> AMP + Fumarate in the cytosol. 6-N-(1,2-dicarboxyethyl)AMP AMP-lyase (EC 4.3.2.2), encoded by cdc:CD196_1197.
- 10-Formyltetrahydrofolate + AICAR <=> FAICAR + Tetrahydrofolate in the cytosol. 10-Formyltetrahydrofolate:5'-phosphoribosyl-5-amino-4- (EC 2.1.2.3), encoded by lld:P620_08300 or cdf:CD630_08410 or cdf:CD630_02230.
- GAR + 10-Formyltetrahydrofolate <=> H+ + Tetrahydrofolate + N-Formyl-GAR in the cytosol. Phosphoribosylglycinamide Formyltransferase (EC 2.1.2.2), encoded by cdf:CD630_02220.
- N-Formyl-GAR + H2O + ATP + L-Glutamine => ADP + Phosphate + L-Glutamate + H+ + 5'-Phosphoribosylformylglycinamidine in the cytosol. Phosphoribosylformylglycinamidine Synthase (EC 6.3.5.3), encoded by cdf:CD630_02250 or hco:LOKO_01542.
- 5'-Phosphoribosylformylglycinamidine + ATP <=> AIR + ADP + Phosphate + H+ in the cytosol. Phosphoribosylformylglycinamidine Cyclo-Ligase (EC 6.3.3.1), encoded by clt:CM240_2724 or cdc:CD196_0231 or bpro:PMF13cell1_05378 or ruk:A4V00_16220 or erm:EYR00_11420.
- FAICAR => H2O + IMP in the cytosol. IMP 1,2-hydrolase (decyclizing) (EC 2.1.2.3, 3.5.4.10), encoded by lld:P620_08300 or cdf:CD630_08410 or cdf:CD630_02230.
- IMP + H2O + NAD <=> XMP + NADH + H+ in the cytosol. IMP dehydrogenase (EC 1.1.1.205), encoded by cdf:CD630_23350 or mfs:MFS40622_0148 or mka:MK1600 or mru:mru_1208 or nir:NSED_00660.
- H2O + XMP => Xanthosine + Phosphate in the cytosol. Xanthosine 5'-Phosphate Phosphohydrolase (EC 3.1.3.5), encoded by orm:HTY61_18995 or cck:Ccar_23420 or paeh:H70357_07035 or cdf:CD630_25370 or caqu:CAQU_08040.
- H2O + Xanthosine <=> D-Ribose + XAN in the cytosol. RXN0-363 (EC 3.2.2.1, 3.2.2.8), encoded by cdf:CD630_16820.
- XAN + H2O + NAD <=> Urate + NADH + H+ in the cytosol. Xanthine Dehydrogenase (EC 1.1.1.204, 1.17.1.4), encoded by ssm:Spirs_2729 or rob:CK5_30690 or sgp:SpiGrapes_1153 or mta:Moth_1999 or bsu:BSU32510.
- NADH + O2 + H+ + Urate => 5-Hydroxyisourate + H2O + NAD in the cytosol. Urate,Nadh:Oxygen Oxidoreductase (5-Hydroxyisourate Forming) (EC 1.14.13.113), encoded by kgy:EHF36_08190.
- HYXN + H2O + NAD <=> NADH + H+ + XAN in the cytosol. Hypoxanthine:Nad+ Oxidoreductase (EC 1.17.1.4), encoded by ssm:Spirs_2729 or rob:CK5_30690 or sgp:SpiGrapes_1153 or mta:Moth_1999 or bsu:BSU32510.
- PRPP + XAN => PPi + H+ + XMP in the cytosol. Xmp:Pyrophosphate Phosphoribosyltransferase (EC 2.4.2.22, 2.4.2.8), encoded by cdf:CD630_23300 or cdf:CD630_32310 or esg:EsVE80_15250 or cdf:CD630_26910.
- ATP + NH3 + XMP => PPi + AMP + 3 H+ + GMP in the cytosol. Gmp Synthetase (EC 6.3.4.1, 6.3.5.2), encoded by cdf:CD630_01980.
- H2O + GMP <=> Guanosine + Phosphate in the cytosol. 5'-AMP nucleotidase (EC 3.1.3.5), encoded by orm:HTY61_18995 or cck:Ccar_23420 or paeh:H70357_07035 or cdf:CD630_25370 or caqu:CAQU_08040.
- H2O + Guanosine <=> Guanine + beta-D-Ribofuranose in the cytosol. Guanosine ribohydrolase (EC 3.2.2.1), encoded by cdf:CD630_16820.
- Guanine + H2O + H+ => NH3 + XAN in the cytosol. Guanine Deaminase (EC 3.5.4.3), encoded by cdf:CD630_16630.
- XAN + Ribose 1-phosphate => Phosphate + Xanthosine in the cytosol. Xanthosine:Orthophosphate Ribosyltransferase (EC 2.4.2.-, 2.4.2.1), encoded by cdf:CD630_16600 or cdc:CD196_1084 or ols:Olsu_1422.
- PRPP + Guanine => PPi + H+ + GMP in the cytosol. Diphosphate 5-Phospho-Alpha-D-Ribosyltransferase (EC 2.4.2.22, 2.4.2.7, 2.4.2.8), encoded by cdf:CD630_23300 or cdf:CD630_32310 or esg:EsVE80_15250 or syf:Synpcc7942_2454 or cdf:CD630_26910 or cdf:CD630_27450.
- ATP + H+ + GMP <=> ADP + GDP in the cytosol. Guanylate Kinase (EC 2.7.4.8), encoded by cdf:CD630_25880.
- Guanine + Ribose 1-phosphate => Phosphate + Guanosine in the cytosol. Purine Nucleoside Phosphorylase (EC 2.4.2.1, 2.4.2.15), encoded by cdf:CD630_16600 or cdc:CD196_1084 or ols:Olsu_1422.
- Guanine + deoxyribose-1-phosphate => Phosphate + Deoxyguanosine in the cytosol. Deoxyguanosine:orthophosphate ribosyltransferase (EC 2.4.2.1, 2.4.2.4), encoded by cdc:CD196_1084 or ols:Olsu_1422.
- H2O + Inosine <=> HYXN + beta-D-Ribofuranose in the cytosol. Inosinase (EC 3.2.2.1, 3.2.2.2), encoded by cdf:CD630_16820.
- H2O + H+ + Adenine <=> NH3 + HYXN in the cytosol. Adenine aminohydrolase (EC 3.5.4.2), encoded by pdf:CD630DERM_18200 or cdc:CD196_1740.
- PRPP + HYXN => PPi + H+ + IMP in the cytosol. Hypoxanthine Phosphoribosyltransferase (EC 2.4.2.8), encoded by cdf:CD630_32310 or cdf:CD630_26910.
- H2O + IMP <=> Inosine + Phosphate in the cytosol. 5'-AMP nucleotidase (EC 3.1.3.5, 3.1.3.99), encoded by orm:HTY61_18995 or cck:Ccar_23420 or paeh:H70357_07035 or cdf:CD630_25370 or caqu:CAQU_08040.
- H2O + H+ + Adenosine <=> NH3 + Inosine in the cytosol. Adenosine Deaminase (EC 3.5.4.4), encoded by cdf:CD630_17470.
- GTP + L-Aspartate + IMP => Phosphate + GDP + 2 H+ + Adenylosuccinate in the cytosol. ADENYLOSUCCINATE-SYNTHASE-RXN (EC 6.3.4.4), encoded by cdf:CD630_36550.
- HYXN + Ribose 1-phosphate => Phosphate + Inosine in the cytosol. Inosine:Phosphate Alpha-D-Ribosyltransferase (EC 2.4.2.1, 2.4.2.15), encoded by cdf:CD630_16600 or cdc:CD196_1084 or ols:Olsu_1422.
- HYXN + deoxyribose-1-phosphate => Phosphate + Deoxyinosine in the cytosol. Deoxyinosine:orthophosphate ribosyltransferase (EC 2.4.2.1, 2.4.2.4), encoded by cdc:CD196_1084 or ols:Olsu_1422.
- H2O + H+ + Deoxyadenosine <=> Deoxyinosine + NH3 in the cytosol. Deoxyadenosine Aminohydrolase (EC 3.5.4.4), encoded by cdf:CD630_17470.
- H2O + Adenosine <=> Adenine + beta-D-Ribofuranose in the cytosol. N-Ribosyladenine Ribohydrolase (EC 3.2.2.1, 3.2.2.7), encoded by cdf:CD630_16820.
- PRPP + Adenine => PPi + AMP + H+ in the cytosol. ADENPRIBOSYLTRAN-RXN (EC 2.4.2.7, 2.4.2.8), encoded by cdf:CD630_32310 or syf:Synpcc7942_2454 or cdf:CD630_26910 or cdf:CD630_27450.
- Phosphate + Adenosine <=> Adenine + Ribose 1-phosphate in the cytosol. Purine Nucleoside Phosphorylase (EC 2.4.2.1), encoded by cdf:CD630_16600 or cdc:CD196_1084 or ols:Olsu_1422.
- Adenine + deoxyribose-1-phosphate => Phosphate + Deoxyadenosine in the cytosol. Deoxyadenosine:orthophosphate ribosyltransferase (EC 2.4.2.1), encoded by cdc:CD196_1084 or ols:Olsu_1422.
- ATP + Deoxyadenosine <=> ADP + H+ + dAMP in the cytosol. ATP:deoxyadenosine 5'-phosphotransferase (EC 2.7.1.76), no gene assigned.
- dAMP + H2O => Deoxyadenosine + Phosphate in the cytosol. 2'-Deoxyadenosine 5'-monophosphate phosphohydrolase (EC 3.1.3.5), encoded by orm:HTY61_18995 or cck:Ccar_23420 or paeh:H70357_07035 or cdf:CD630_25370 or caqu:CAQU_08040.
- ATP + H+ + dAMP <=> dADP + ADP in the cytosol. Atp:Damp Phosphotransferase (EC 2.7.4.11, 2.7.4.3), encoded by cdc:CD196_0100.
- Phosphoenolpyruvate + H+ + dADP <=> dATP + Pyruvate in the cytosol. dATP:pyruvate 2-O-phosphotransferase (EC 2.7.1.40), encoded by cdc:CD196_3170.
- H2O + ATP + L-Glutamine + XMP => PPi + AMP + L-Glutamate + 3 H+ + GMP in the cytosol. GMP synthase (EC 6.3.5.2), encoded by cdf:CD630_01980.
- dITP + H2O => dIMP + PPi + 2 H+ in the cytosol. 2'-Deoxyinosine-5'-triphosphate pyrophosphohydrolase (EC 3.6.1.-, 3.6.1.19), encoded by fat:DVK85_12320 or ntr:B0W44_04475 or cst:CLOST_0588.
- H2O + GTP => GMP + PPi + 2 H+ in the cytosol. GTP diphosphohydrolase (diphosphate-forming) (EC 3.6.1.19, 3.6.1.8), encoded by fat:DVK85_12320 or ntr:B0W44_04475 or cst:CLOST_0588.
- dGTP + H2O => dGMP + PPi + 2 H+ in the cytosol. 2'-Deoxyguanosine 5'-triphosphate diphosphohydrolase (EC 3.6.1.-, 3.6.1.19), encoded by fat:DVK85_12320 or ntr:B0W44_04475 or cst:CLOST_0588.
- H2O + dGMP => Deoxyguanosine + Phosphate in the cytosol. 2'-Deoxyguanosine 5'-monophosphate phosphohydrolase (EC 3.1.3.5), encoded by orm:HTY61_18995 or cck:Ccar_23420 or paeh:H70357_07035 or cdf:CD630_25370 or caqu:CAQU_08040.
- ATP + H+ + dGMP <=> dGDP + ADP in the cytosol. Dgmp Phosphotransferase (EC 2.7.4.12, 2.7.4.8), encoded by cdf:CD630_25880.
- ITP + H2O => PPi + 2 H+ + IMP in the cytosol. Inosine 5'-triphosphate pyrophosphohydrolase (EC 3.6.1.-, 3.6.1.19, 3.6.1.8), encoded by fat:DVK85_12320 or ntr:B0W44_04475 or cst:CLOST_0588.
- H2O + ATP => ADP + Phosphate + H+ in the cytosol. 3.6.4.9-RXN (EC 3.6.1.15, 3.6.1.3, 3.6.1.5), encoded by cdc:CD196_1979 or saf:SULAZ_1426 or ssg:Selsp_1416 or aaxa:NCTC10138_00241 or play:DNR44_009970 or dvl:Dvul_0060 or lacs:H4075_07010 or cia:BEN51_12455.
- H2O + AMP => Phosphate + Adenosine in the cytosol. 5'-Nucleotidase (EC 3.1.3.5), encoded by orm:HTY61_18995 or cck:Ccar_23420 or paeh:H70357_07035 or cdf:CD630_25370 or caqu:CAQU_08040.
- ApppA + H2O => ADP + AMP + H+ in the cytosol. Bis(5'-Adenosyl)-Triphosphatase (EC 3.6.1.29), encoded by kdi:Krodi_0287.
- 2',3'-Cyclic GMP + H2O <=> Gp + H+ in the cytosol. 2',3'-Cyclic GMP 3'-nucleotidohydrolase (EC 3.1.4.16), encoded by cck:Ccar_23420 or psor:RSJ16_04585 or psor:RSJ16_04590.
- H2O + Gp => Phosphate + Guanosine in the cytosol. 3'-nucleotidase (GMP) (EC 3.1.3.6), encoded by cck:Ccar_23420 or psor:RSJ16_04585 or psor:RSJ16_04590.
- 2',3'-Cyclic AMP + H2O <=> 3'-AMP + H+ in the cytosol. 2',3'-Cyclic AMP 3'-nucleotidohydrolase (EC 3.1.4.16), encoded by cck:Ccar_23420 or psor:RSJ16_04585 or psor:RSJ16_04590.
- H2O + 3'-AMP => Phosphate + Adenosine in the cytosol. 3'-Adenosine monophosphate phosphohydrolase (EC 3.1.3.6), encoded by cck:Ccar_23420 or psor:RSJ16_04585 or psor:RSJ16_04590.
- ATP + AMP + H+ <=> 2 ADP in the cytosol. Adenylokinase (EC 2.7.4.3), encoded by cdc:CD196_0100.
- 5-Amino-4-imidazolecarboxyamide + PRPP => AICAR + PPi + H+ in the cytosol. 1-(5'-Phosphoribosyl)-5-Amino-4-Imidazolecarboxamide:Pyrophosphate Phosphoribosyltransferase (EC 2.4.2.7), encoded by syf:Synpcc7942_2454 or cdf:CD630_27450.
- XppppX + H2O => H+ + XMP + XTP in the cytosol. P1,P4-Bis(5'-nucleosyl)-tetraphosphate nucleotidohydrolase (EC 3.6.1.17), encoded by tth:TT_C1859.
- XTP + H2O => PPi + 2 H+ + XMP in the cytosol. XTP pyrophosphohydrolase (EC 3.6.1.-, 3.6.1.19, 3.6.1.66), encoded by fat:DVK85_12320 or ntr:B0W44_04475 or cst:CLOST_0588.
- GppppG + H2O => GTP + H+ + GMP in the cytosol. Bis(5'-Nucleosyl)-Tetraphosphatase (Asymmetrical) (EC 3.6.1.17), encoded by tth:TT_C1859.
- 5'-Phosphoribosyl-4-carboxy-5-aminoimidazole => 5-phosphoribosyl-5-carboxyaminoimidazole + H+ in the cytosol. 5-carboxyamino-1-(5-phospho-D-ribosyl)imidazole carboxymutase (EC 5.4.99.18), encoded by ppn:Palpr_2856 or cdf:CD630_02180.
- ATP + APS => Sulfate + H+ + AppppA in the cytosol. APS:ATP adenylyltransferase (EC 2.7.7.53), encoded by mets:DK389_12320.
- AppppA + H2O <=> ATP + AMP + H+ in the cytosol. P1,P4-Bis(5'-Adenosyl)-Tetraphosphate Adenylohydrolase (EC 3.6.1.17, 3.6.1.61), encoded by tth:TT_C1859 or dpd:Deipe_3189.
- ATP + ADP => Phosphate + H+ + AppppA in the cytosol. ADP:ATP adenylyltransferase (EC 2.7.7.53), encoded by mets:DK389_12320.
- H2O + L-Glutamine + PRPP => PPi + L-Glutamate + H+ + 5-Phosphoribosylamine in the cytosol. Glutamine Ribosylpyrophosphate 5-Phosphate Amidotransferase (EC 2.4.2.14), encoded by cdf:CD630_02200.
- 5-Phosphoribosylamine + ATP + Glycine => ADP + Phosphate + H+ + GAR in the cytosol. Phosphoribosylglycinamide Synthetase (EC 6.3.4.13), encoded by cdf:CD630_02240.
- Allantoate + H2O + 2 H+ <=> Ureidoglycine + CO2 + NH3 in the cytosol. Allantoate deiminase (EC 3.5.3.9), encoded by cdc:CD196_1897.